AGORA2 Yersinia enterocolitica FORC 002: Drug metabolism
Organism: Yersinia enterocolitica FORC 002
5 reactions.

1. H+/K+ Gastric/Non-Gastric P-ATPase And ABC ATPase, periplasmatic, EC 3.6.3.10, 3.6.3.12
   ATP [cytosol] + Water [cytosol] + potassium [periplasm] → ADP [cytosol] + proton [periplasm] + potassium [cytosol] + hydrogenphosphate [cytosol]

2. Beta-2-1 fructan degradation, extracellular, periplasmatic
   2 Water + Kestose (2 fru, 1 glc inulin-type fructo-oligosaccharide) → 2 D-Fructose + D-glucose  (periplasm)

3. Beta-2-1 fructan degradation, extracellular, periplasmatic
   4 Water + Kestopentaose (4 fru, 1 glc inulin-type fructo-oligosaccharide) → 4 D-Fructose + D-glucose  (periplasm)

4. Beta-2-1 fructan degradation, extracellular, periplasmatic
   3 Water + Kestotetraose (3 fru, 1 glc inulin-type fructo-oligosaccharide) → 3 D-Fructose + D-glucose  (periplasm)

5. NAD(P) transhydrogenase, periplasmatic, EC 1.6.1.1
   2 proton [periplasm] + Nicotinamide adenine dinucleotide - reduced [cytosol] + Nicotinamide adenine dinucleotide phosphate [cytosol] → 2 proton [cytosol] + Nicotinamide adenine dinucleotide [cytosol] + Nicotinamide adenine dinucleotide phosphate - reduced [cytosol]